One subsystem of AGORA 1.03 Vibrio mimicus MB-451, a genome-scale metabolic model of Vibrio mimicus MB-451: 15 reactions and 16 genes.

- 3,4-Dihydroxymandelaldehyde + H+ + NADH ⇌ 3,4-Dihydroxyphenylethyleneglycol + NAD+ in the cytosol. 3, 4-Dihydroxyphenylethyleneglycol:NAD+ Oxidoreductase (EC 1.1.1.1), encoded by g.2920.peg.3733 or g.2920.peg.2499.
- L-dopa + H+ → CO2 + dopaminium(1+) in the cytosol. 3-Hydroxy-L-Tyrosine Carboxy-Lyase (EC 4.1.1.28), encoded by g.2920.peg.454.
- (3,4-dihydroxyphenyl)acetate + O2 → 5-Carboxymethyl-2-hydroxymuconate semialdehyde + H+ in the cytosol. 3,4-dihydroxyphenylacetate 2,3-dioxygenase (EC 1.13.11.15), encoded by g.2920.peg.536 or g.2920.peg.536.
- 5-Carboxymethyl-2-hydroxymuconate semialdehyde + H2O + NAD+ → 5-Carboxymethyl-2-hydroxymuconate + 2 H+ + NADH in the cytosol. 4 carboxy 2 hydroxymuconate 6 semialdehyde dehydrogenase, encoded by g.2920.peg.390.
- 5-Carboxymethyl-2-hydroxymuconate ⇌ 5-Carboxy-2-oxohept-3-enedioate in the cytosol. 5 carboxymethyl 2 hydroxymuconate delta isomerase, encoded by g.2920.peg.3808 or g.2920.peg.725.
- 5-Carboxy-2-oxohept-3-enedioate + H+ → 2-Hydroxyhepta-2-4-dienedioate + CO2 in the cytosol. 5 carboxy 2 oxohept 3 enedioate decarboxylation, encoded by g.2920.peg.269 or g.2920.peg.174 or g.2920.peg.225.
- 2-Hydroxyhepta-2-4-dienedioate ⇌ 2-Oxohept-3-ene-1,7-dioate in the cytosol. 2-hydroxyhepta-2,4-diene-1,7-dioate isomerase, encoded by g.2920.peg.269 or g.2920.peg.174.
- L-Arogenate + NAD+ ⇌ CO2 + NADH + L-tyrosine in the cytosol. Arogenate dehydrogenase (NAD+), encoded by 675806.3.peg.1951.
- H+ + L-tyrosine → CO2 + tyraminium in the cytosol. L-Tyrosine Carboxy-Lyase (EC 4.1.1.25, 4.1.1.28), encoded by g.2920.peg.454.
- H2O + L-tyrosine → Ammonium + Phenol + pyruvate in the cytosol. L tyrosine phenol lyase deaminating pyruvate forming (EC 4.1.99.19), encoded by g.2920.peg.2209.
- 2-Oxoglutarate + L-tyrosine ⇌ 3-(4-hydroxyphenyl)pyruvate + L-glutamate(1-) in the cytosol. Tyrosine Transaminase (EC 2.6.1.1, 2.6.1.5, 2.6.1.57), encoded by 675806.3.peg.1547.
- 3-(4-hydroxyphenyl)pyruvate + O2 → CO2 + homogentisate in the cytosol. 4-Hydroxyphenylpyruvate:Oxygen Oxidoreductase (EC 1.13.11.27), encoded by g.2920.peg.788 or g.2920.peg.788.
- homogentisate + O2 → 4-maleylacetoacetate + H+ in the cytosol. Homogentisate:Oxygen 1, 2-Oxidoreductase (Decyclizing) (EC 1.13.11.5), encoded by g.2920.peg.914.
- NAD+ + Prephenate → 3-(4-hydroxyphenyl)pyruvate + CO2 + NADH in the cytosol. prephenate dehydrogenase (EC 1.3.1.12), encoded by 675806.3.peg.1951.
- NADP+ + Prephenate → 3-(4-hydroxyphenyl)pyruvate + CO2 + NADPH in the cytosol. PrephenateNADP+ oxidoreductase(decarboxylating) (EC 1.3.1.13), encoded by g.2920.peg.1225.

Genes: g.2920.peg.3733, g.2920.peg.2499, g.2920.peg.788, g.2920.peg.454, g.2920.peg.390, g.2920.peg.269, g.2920.peg.174, g.2920.peg.225, g.2920.peg.3808, g.2920.peg.725, g.2920.peg.536, g.2920.peg.914, 675806.3.peg.1951, g.2920.peg.1225, g.2920.peg.2209, 675806.3.peg.1547

Subsystem: Tyrosine metabolism